One subsystem of filtered-Reactions.tbl (DriesClose/Validation-PaRMMoSaHN), a genome-scale metabolic model of an organism or community that the file does not name: 36 reactions and 18 genes.

reaction | equation | compartment | EC | gene rule | PMID
ATP:D-glucose 6-phosphotransferase | D-Glucose + ATP -> H+ + ADP + D-glucose-6-phosphate | cytosol | 2.7.1.1, 2.7.1.2 | EABAIN_11245 | -
D-glucose-6-phosphate aldose-ketose-isomerase | D-glucose-6-phosphate <-> D-fructose-6-phosphate | cytosol | 5.3.1.9 | EABAIN_11900 | -
D-Fructose 6-phosphate:D-glyceraldehyde-3-phosphate glycolaldehyde transferase | D-fructose-6-phosphate + Glyceraldehyde3-phosphate <-> D-Xylulose5-phosphate + D-Erythrose4-phosphate | cytosol | 2.2.1.1 | EABAIN_08755 | -
D-Ribulose-5-phosphate 3-epimerase | D-Ribulose5-phosphate <-> D-Xylulose5-phosphate | cytosol | 5.1.3.1 | EABAIN_10800 | -
D-Xylulose 5-phosphate D-glyceraldehyde-3-phosphate-lyase (adding phosphate; acetyl-phosphate-forming) | Phosphate + D-Xylulose5-phosphate -> H2O + Acetylphosphate + Glyceraldehyde3-phosphate | cytosol | 4.1.2.9 | EABAIN_07735 | -
D-Glyceraldehyde-3-phosphate:NAD+ oxidoreductase(phosphorylating) | Phosphate + NAD + Glyceraldehyde3-phosphate <-> H+ + NADH + 1,3-Bisphospho-D-glycerate | cytosol | 1.2.1.12 | EABAIN_02735 or EABAIN_12315 | -
ATP:3-phospho-D-glycerate 1-phosphotransferase | ATP + 3-Phosphoglycerate <-> ADP + 1,3-Bisphospho-D-glycerate | cytosol | 2.7.2.3 | EABAIN_01415 | -
Sedoheptulose-7-phosphate:D-glyceraldehyde-3-phosphate glycolaldehyde transferase | Glyceraldehyde3-phosphate + Sedoheptulose7-phosphate <-> ribose-5-phosphate + D-Xylulose5-phosphate | cytosol | 2.2.1.1 | EABAIN_08755 | -
D-ribose-5-phosphate aldose-ketose-isomerase | ribose-5-phosphate <-> D-Ribulose5-phosphate | cytosol | 5.3.1.6 | EABAIN_12250 | -
D-ribose-5-phosphate aldose-ketose-isomerase | alpha-D-Ribose 5-phosphate <-> D-Ribulose5-phosphate | cytosol | 5.3.1.6 | EABAIN_12250 | -
sedoheptulose-7-phosphate:D-glyceraldehyde-3-phosphate glycolaldehydetransferase | ribose-5-phosphate + Aminofructose 6-phosphate <-> Sedoheptulose7-phosphate + Iminoerythrose 4-phosphate | cytosol | 2.2.1.1 | EABAIN_08755 | -
D-Sedoheptulose-7-phosphate:thiamin diphosphate glycolaldehydetransferase | TPP + Sedoheptulose7-phosphate <-> ribose-5-phosphate + 2-(1,2-Dihydroxyethyl)-TPP | cytosol | 2.2.1.1 | EABAIN_08755 | -
D-xylulose-5-phosphate:thiamin diphosphate glycolaldehydetransferase | TPP + D-Xylulose5-phosphate <-> Glyceraldehyde3-phosphate + 2-(1,2-Dihydroxyethyl)-TPP | cytosol | 2.2.1.1 | EABAIN_08755 | -
Sedoheptulose-7-phosphate:D-glyceraldehyde-3-phosphate glycolaldehyde transferase | Glyceraldehyde3-phosphate + Sedoheptulose7-phosphate <-> D-Xylulose5-phosphate + alpha-D-Ribose 5-phosphate | cytosol | 2.2.1.1 | EABAIN_08755 | -
beta-D-Fructose 6-phosphate:D-glyceraldehyde-3-phosphate glycolaldehyde transferase | Glyceraldehyde3-phosphate + 6-O-phosphonato-beta-D-fructofuranose <-> D-Xylulose5-phosphate + D-Erythrose4-phosphate | cytosol | 2.2.1.1 | EABAIN_08755 | -
sedoheptulose-7-phosphate:D-glyceraldehyde-3-phosphate glycolaldehydetransferase | Aminofructose 6-phosphate + alpha-D-Ribose 5-phosphate <-> Sedoheptulose7-phosphate + Iminoerythrose 4-phosphate | cytosol | 2.2.1.1 | EABAIN_08755 | -
D-Sedoheptulose-7-phosphate:thiamin diphosphate glycolaldehydetransferase | TPP + Sedoheptulose7-phosphate <-> 2-(1,2-Dihydroxyethyl)-TPP + alpha-D-Ribose 5-phosphate | cytosol | 2.2.1.1 | EABAIN_08755 | -
ATP:acetate phosphotransferase | ATP + Acetate <-> ADP + Acetylphosphate | cytosol | 2.7.2.1 | EABAIN_11190 or EABAIN_11195 | -
beta-D-Glucose 6-phosphate ketol-isomerase | beta-D-Glucose 6-phosphate <-> D-fructose-6-phosphate | cytosol | 5.3.1.9 | EABAIN_11900 | -
alpha-D-Glucose 6-phosphate ketol-isomerase | D-glucose-6-phosphate <-> beta-D-Glucose 6-phosphate | cytosol | 5.3.1.9 | EABAIN_11900 | -
2-phospho-D-glycerate hydro-lyase (phosphoenolpyruvate-forming) | 2-Phospho-D-glycerate <-> H2O + Phosphoenolpyruvate | cytosol | 4.2.1.11 | EABAIN_01580 or EABAIN_03285 | -
ATP:pyruvate 2-O-phosphotransferase | H+ + ADP + Phosphoenolpyruvate -> Pyruvate + ATP | cytosol | 2.7.1.40 | EABAIN_07170 | -
(S)-Lactate:NAD+ oxidoreductase | NAD + L-Lactate <-> H+ + Pyruvate + NADH | cytosol | 1.1.1.27 | EABAIN_02085 or EABAIN_02425 or EABAIN_06020 or EABAIN_07165 | -
GTP:pyruvate 2-O-phosphotransferase | H+ + Phosphoenolpyruvate + GDP -> Pyruvate + GTP | cytosol | 2.7.1.40 | EABAIN_07170 | -
CTP:pyruvate 2-O-phosphotransferase | H+ + Phosphoenolpyruvate + CDP -> Pyruvate + CTP | cytosol | 2.7.1.40 | EABAIN_07170 | -
UTP:pyruvate 2-O-phosphotransferase | H+ + UDP + Phosphoenolpyruvate -> Pyruvate + UTP | cytosol | 2.7.1.40 | EABAIN_07170 | -
ITP:pyruvate 2-O-phosphotransferase | H+ + Phosphoenolpyruvate + IDP -> Pyruvate + ITP | cytosol | 2.7.1.40 | EABAIN_07170 | -
dATP:pyruvate 2-O-phosphotransferase | H+ + Phosphoenolpyruvate + dADP -> Pyruvate + dATP | cytosol | 2.7.1.40 | EABAIN_07170 | -
dGTP:pyruvate 2-O-phosphotransferase | H+ + Phosphoenolpyruvate + dGDP -> Pyruvate + dGTP | cytosol | 2.7.1.40 | EABAIN_07170 | -
NTP:pyruvate O2-phosphotransferase | H+ + Phosphoenolpyruvate + NDP -> Pyruvate + NTP | cytosol | 2.7.1.40 | EABAIN_07170 | -
ATP:beta-D-glucose 6-phosphotransferase | beta-D-Glucose + ATP -> H+ + ADP + beta-D-Glucose 6-phosphate | cytosol | 2.7.1.1, 2.7.1.2 | EABAIN_11245 | -
3-Mercaptolactate:NAD+ oxidoreductase | NAD + 3-Mercaptolactate <-> H+ + NADH + Mercaptopyruvate | cytosol | 1.1.1.27 | EABAIN_02085 or EABAIN_02425 or EABAIN_06020 or EABAIN_07165 | -
3-Phospho-D-erythronate hydro-lyase | 3-Phospho-D-erythronate <-> H2O + Phosphoenol-4-deoxy-3-tetrulosonate | cytosol | 4.2.1.11 | EABAIN_01580 or EABAIN_03285 | -
ATP:alpha-D-glucose 6-phosphotransferase | ATP + ALPHA-D-GLUCOSE -> H+ + ADP + 6-O-phosphonato-alpha-D-glucopyranose | cytosol | 2.7.1.1, 2.7.1.2 | EABAIN_11245 | -
alpha-D-Glucose 6-phosphate ketol-isomerase | 6-O-phosphonato-alpha-D-glucopyranose <-> 6-O-phosphonato-beta-D-fructofuranose | cytosol | 5.3.1.9 | EABAIN_11900 | -
Ribulose Phosphate 3 Epimerase | L-ribulose-5-phosphate <-> L-Xylulose 5-phosphate | cytosol | 5.1.3.1 | EABAIN_10800 | -

Subsystem: Bifidobacterium shunt